Generated by homology with MetaCyc database (JunGeng/Microbiota-D3): guanosine nucleotides degradation III
Organism: Clostridiales bacterium
3 reactions and 14 genes.

1. guanosine phosphorylase, EC 2.4.2.15, 2.4.2.1
   guanosine + phosphate <=> guanine + alpha-D-ribose-1-phosphate  (system)
   Genes: WP_008719322.1 or WP_008724002.1 or WP_008725029.1 or WP_008726715.1 or WP_040381820.1

2. guanine deaminase, EC 3.5.4.3
   guanine + H+ + H2O => ammonium + xanthine  (system)
   Genes: WP_008721461.1

3. xanthine:NAD+ oxidoreductase;xanthine dehydrogenase, EC 1.17.1.4
   NAD+ + H2O + xanthine <=> NADH + H+ + urate  (system)
   Genes: WP_008717509.1 or WP_008717511.1 or WP_008717897.1 or WP_008720135.1 or WP_008720136.1 or WP_008721465.1 or WP_008721467.1 or WP_008721468.1